cochliobolus_maize_leaf_community (niazchebuet/mazie_CH): Streptomycin biosynthesis
Organism: an organism or community that the file does not name
11 reactions and 45 genes.
The model file names no subsystems; reactions are grouped by the subsystem or pathway that their identifiers have in BiGG, VMH, KEGG or MetaCyc, so a group may be only a fragment of its pathway.

- ATP + Alpha-Glucose -> ADP + Alpha-Glc-6-P in the cytosol. ATP D-glucose 6-phosphotransferase, no gene assigned.
- ATP + Alpha-Glucose -> ADP + Alpha-Glc-6-P in the d. ATP D-glucose 6-phosphotransferase, no gene assigned.
- dTTP + D-Glucose 1-Phosphate <-> dTDP-D-Glucose + Diphosphate in the cytosol. dTTP alpha-D-glucose-1-phosphate thymidylyltransferase, no gene assigned.
- dTDP-D-Glucose <-> 4,6-Dideoxy-4-Oxo-dTDP-D-Glucose + H2O in the cytosol. dTDPglucose 4,6-hydro-lyase, encoded by GRMZM2G044027 or GRMZM2G347717.
- dTTP + D-Glucose 1-Phosphate <-> dTDP-D-Glucose + Diphosphate in the d. dTTP alpha-D-glucose-1-phosphate thymidylyltransferase, no gene assigned.
- dTDP-D-Glucose <-> 4,6-Dideoxy-4-Oxo-dTDP-D-Glucose + H2O in the d. dTDPglucose 4,6-hydro-lyase, encoded by GRMZM2G044027 or GRMZM2G347717.
- dTDP-6-Deoxy-L-Mannose + NADP <-> dTDP-4-Dehydro-6-Deoxy-Beta-L-Mannose + H+ + NADPH in the nucleus. dTDP-6-deoxy-L-mannose NADP+ 4-oxidoreductase, encoded by GRMZM2G031311 or GRMZM5G878607 or GRMZM2G031311 or GRMZM2G078480 or GRMZM2G031311 or GRMZM2G145460 or GRMZM2G031311 or GRMZM2G177373 or GRMZM2G031311 or GRMZM2G455306 or GRMZM2G031311 or GRMZM2G115124 or GRMZM2G031311 or GRMZM2G029856 or GRMZM2G031311 or GRMZM5G830983 or GRMZM2G031311 or GRMZM2G347717 or GRMZM2G031311 or GRMZM2G166767 or GRMZM2G031311 or GRMZM2G165357 or GRMZM2G031311 or GRMZM2G017678 or GRMZM2G031311 or GRMZM2G007404 or GRMZM2G031311 or GRMZM2G370048 or GRMZM2G031311 or GRMZM2G138410 or GRMZM2G031311 or GRMZM2G382038 or GRMZM2G031311 or GRMZM2G429118 or GRMZM2G031311 or GRMZM2G052336 or GRMZM2G031311 or GRMZM2G007195 or GRMZM2G031311 or GRMZM2G072911 or GRMZM2G031311 or GRMZM2G180922 or GRMZM2G031311 or GRMZM2G110558 or GRMZM2G031311 or GRMZM2G143651 or GRMZM2G031311 or GRMZM2G171662 or GRMZM2G031311 or GRMZM2G052357 or GRMZM2G031311 or GRMZM2G042179 or GRMZM2G031311 or GRMZM2G381473 or GRMZM2G031311 or GRMZM2G359234 or GRMZM2G031311 or gpm461b or GRMZM2G031311 or GRMZM2G170336 or GRMZM2G031311 or GRMZM2G044027 or GRMZM2G031311 or GRMZM2G044281 or GRMZM2G031311 or GRMZM2G000632 or GRMZM2G031311 or GRMZM2G038598 or GRMZM2G031311 or GRMZM2G149224 or GRMZM2G031311 or GRMZM2G161233 or GRMZM2G031311 or GRMZM2G157772 or GRMZM2G031311 or GRMZM2G136439 or GRMZM2G031311 or GRMZM2G469523 or GRMZM2G031311 or GRMZM2G300412 or GRMZM5G878607 or GRMZM2G078480 or GRMZM5G878607 or GRMZM2G145460 or GRMZM5G878607 or GRMZM2G177373 or GRMZM5G878607 or GRMZM2G455306 or GRMZM5G878607 or GRMZM2G115124 or GRMZM5G878607 or GRMZM2G029856 or GRMZM5G878607 or GRMZM5G830983 or GRMZM5G878607 or GRMZM2G347717 or GRMZM5G878607 or GRMZM2G166767 or GRMZM5G878607 or GRMZM2G165357 or GRMZM5G878607 or GRMZM2G017678 or GRMZM5G878607 or GRMZM2G007404 or GRMZM5G878607 or GRMZM2G370048 or GRMZM5G878607 or GRMZM2G138410 or GRMZM5G878607 or GRMZM2G382038 or GRMZM5G878607 or GRMZM2G429118 or GRMZM5G878607 or GRMZM2G052336 or GRMZM5G878607 or GRMZM2G007195 or GRMZM5G878607 or GRMZM2G072911 or GRMZM5G878607 or GRMZM2G180922 or GRMZM5G878607 or GRMZM2G110558 or GRMZM5G878607 or GRMZM2G143651 or GRMZM5G878607 or GRMZM2G171662 or GRMZM5G878607 or GRMZM2G052357 or GRMZM5G878607 or GRMZM2G042179 or GRMZM5G878607 or GRMZM2G381473 or GRMZM5G878607 or GRMZM2G359234 or GRMZM5G878607 or gpm461b or GRMZM5G878607 or GRMZM2G170336 or GRMZM5G878607 or GRMZM2G044027 or GRMZM5G878607 or GRMZM2G044281 or GRMZM5G878607 or GRMZM2G000632 or GRMZM5G878607 or GRMZM2G038598 or GRMZM5G878607 or GRMZM2G149224 or GRMZM5G878607 or GRMZM2G161233 or GRMZM5G878607 or GRMZM2G157772 or GRMZM5G878607 or GRMZM2G136439 or GRMZM5G878607 or GRMZM2G469523 or GRMZM5G878607 or GRMZM2G300412 or GRMZM2G078480 or GRMZM2G145460 or GRMZM2G078480 or GRMZM2G177373 or GRMZM2G078480 or GRMZM2G455306 or GRMZM2G078480 or GRMZM2G115124 or GRMZM2G078480 or GRMZM2G029856 or GRMZM2G078480 or GRMZM5G830983 or GRMZM2G078480 or GRMZM2G347717 or GRMZM2G078480 or GRMZM2G166767 or GRMZM2G078480 or GRMZM2G165357 or GRMZM2G078480 or GRMZM2G017678 or GRMZM2G078480 or GRMZM2G007404 or GRMZM2G078480 or GRMZM2G370048 or GRMZM2G078480 or GRMZM2G138410 or GRMZM2G078480 or GRMZM2G382038 or GRMZM2G078480 or GRMZM2G429118 or GRMZM2G078480 or GRMZM2G052336 or GRMZM2G078480 or GRMZM2G007195 or GRMZM2G078480 or GRMZM2G072911 or GRMZM2G078480 or GRMZM2G180922 or GRMZM2G078480 or GRMZM2G110558 or GRMZM2G078480 or GRMZM2G143651 or GRMZM2G078480 or GRMZM2G171662 or GRMZM2G078480 or GRMZM2G052357 or GRMZM2G078480 or GRMZM2G042179 or GRMZM2G078480 or GRMZM2G381473 or GRMZM2G078480 or GRMZM2G359234 or GRMZM2G078480 or gpm461b or GRMZM2G078480 or GRMZM2G170336 or GRMZM2G078480 or GRMZM2G044027 or GRMZM2G078480 or GRMZM2G044281 or GRMZM2G078480 or GRMZM2G000632 or GRMZM2G078480 or GRMZM2G038598 or GRMZM2G078480 or GRMZM2G149224 or GRMZM2G078480 or GRMZM2G161233 or GRMZM2G078480 or GRMZM2G157772 or GRMZM2G078480 or GRMZM2G136439 or GRMZM2G078480 or GRMZM2G469523 or GRMZM2G078480 or GRMZM2G300412 or GRMZM2G145460 or GRMZM2G177373 or GRMZM2G145460 or GRMZM2G455306 or GRMZM2G145460 or GRMZM2G115124 or GRMZM2G145460 or GRMZM2G029856 or GRMZM2G145460 or GRMZM5G830983 or GRMZM2G145460 or GRMZM2G347717 or GRMZM2G145460 or GRMZM2G166767 or GRMZM2G145460 or GRMZM2G165357 or GRMZM2G145460 or GRMZM2G017678 or GRMZM2G145460 or GRMZM2G007404 or GRMZM2G145460 or GRMZM2G370048 or GRMZM2G145460 or GRMZM2G138410 or GRMZM2G145460 or GRMZM2G382038 or GRMZM2G145460 or GRMZM2G429118 or GRMZM2G145460 or GRMZM2G052336 or GRMZM2G145460 or GRMZM2G007195 or GRMZM2G145460 or GRMZM2G072911 or GRMZM2G145460 or GRMZM2G180922 or GRMZM2G145460 or GRMZM2G110558 or GRMZM2G145460 or GRMZM2G143651 or GRMZM2G145460 or GRMZM2G171662 or GRMZM2G145460 or GRMZM2G052357 or GRMZM2G145460 or GRMZM2G042179 or GRMZM2G145460 or GRMZM2G381473 or GRMZM2G145460 or GRMZM2G359234 or GRMZM2G145460 or gpm461b or GRMZM2G145460 or GRMZM2G170336 or GRMZM2G145460 or GRMZM2G044027 or GRMZM2G145460 or GRMZM2G044281 or GRMZM2G145460 or GRMZM2G000632 or GRMZM2G145460 or GRMZM2G038598 or GRMZM2G145460 or GRMZM2G149224 or GRMZM2G145460 or GRMZM2G161233 or GRMZM2G145460 or GRMZM2G157772 or GRMZM2G145460 or GRMZM2G136439 or GRMZM2G145460 or GRMZM2G469523 or GRMZM2G145460 or GRMZM2G300412 or GRMZM2G177373 or GRMZM2G455306 or GRMZM2G177373 or GRMZM2G115124 or GRMZM2G177373 or GRMZM2G029856 or GRMZM2G177373 or GRMZM5G830983 or GRMZM2G177373 or GRMZM2G347717 or GRMZM2G177373 or GRMZM2G166767 or GRMZM2G177373 or GRMZM2G165357 or GRMZM2G177373 or GRMZM2G017678 or GRMZM2G177373 or GRMZM2G007404 or GRMZM2G177373 or GRMZM2G370048 or GRMZM2G177373 or GRMZM2G138410 or GRMZM2G177373 or GRMZM2G382038 or GRMZM2G177373 or GRMZM2G429118 or GRMZM2G177373 or GRMZM2G052336 or GRMZM2G177373 or GRMZM2G007195 or GRMZM2G177373 or GRMZM2G072911 or GRMZM2G177373 or GRMZM2G180922 or GRMZM2G177373 or GRMZM2G110558 or GRMZM2G177373 or GRMZM2G143651 or GRMZM2G177373 or GRMZM2G171662 or GRMZM2G177373 or GRMZM2G052357 or GRMZM2G177373 or GRMZM2G042179 or GRMZM2G177373 or GRMZM2G381473 or GRMZM2G177373 or GRMZM2G359234 or GRMZM2G177373 or gpm461b or GRMZM2G177373 or GRMZM2G170336 or GRMZM2G177373 or GRMZM2G044027 or GRMZM2G177373 or GRMZM2G044281 or GRMZM2G177373 or GRMZM2G000632 or GRMZM2G177373 or GRMZM2G038598 or GRMZM2G177373 or GRMZM2G149224 or GRMZM2G177373 or GRMZM2G161233 or GRMZM2G177373 or GRMZM2G157772 or GRMZM2G177373 or GRMZM2G136439 or GRMZM2G177373 or GRMZM2G469523 or GRMZM2G177373 or GRMZM2G300412 or GRMZM2G455306 or GRMZM2G115124 or GRMZM2G455306 or GRMZM2G029856 or GRMZM2G455306 or GRMZM5G830983 or GRMZM2G455306 or GRMZM2G347717 or GRMZM2G455306 or GRMZM2G166767 or GRMZM2G455306 or GRMZM2G165357 or GRMZM2G455306 or GRMZM2G017678 or GRMZM2G455306 or GRMZM2G007404 or GRMZM2G455306 or GRMZM2G370048 or GRMZM2G455306 or GRMZM2G138410 or GRMZM2G455306 or GRMZM2G382038 or GRMZM2G455306 or GRMZM2G429118 or GRMZM2G455306 or GRMZM2G052336 or GRMZM2G455306 or GRMZM2G007195 or GRMZM2G455306 or GRMZM2G072911 or GRMZM2G455306 or GRMZM2G180922 or GRMZM2G455306 or GRMZM2G110558 or GRMZM2G455306 or GRMZM2G143651 or GRMZM2G455306 or GRMZM2G171662 or GRMZM2G455306 or GRMZM2G052357 or GRMZM2G455306 or GRMZM2G042179 or GRMZM2G455306 or GRMZM2G381473 or GRMZM2G455306 or GRMZM2G359234 or GRMZM2G455306 or gpm461b or GRMZM2G455306 or GRMZM2G170336 or GRMZM2G455306 or GRMZM2G044027 or GRMZM2G455306 or GRMZM2G044281 or GRMZM2G455306 or GRMZM2G000632 or GRMZM2G455306 or GRMZM2G038598 or GRMZM2G455306 or GRMZM2G149224 or GRMZM2G455306 or GRMZM2G161233 or GRMZM2G455306 or GRMZM2G157772 or GRMZM2G455306 or GRMZM2G136439 or GRMZM2G455306 or GRMZM2G469523 or GRMZM2G455306 or GRMZM2G300412 or GRMZM2G115124 or GRMZM2G029856 or GRMZM2G115124 or GRMZM5G830983 or GRMZM2G115124 or GRMZM2G347717 or GRMZM2G115124 or GRMZM2G166767 or GRMZM2G115124 or GRMZM2G165357 or GRMZM2G115124 or GRMZM2G017678 or GRMZM2G115124 or GRMZM2G007404 or GRMZM2G115124 or GRMZM2G370048 or GRMZM2G115124 or GRMZM2G138410 or GRMZM2G115124 or GRMZM2G382038 or GRMZM2G115124 or GRMZM2G429118 or GRMZM2G115124 or GRMZM2G052336 or GRMZM2G115124 or GRMZM2G007195 or GRMZM2G115124 or GRMZM2G072911 or GRMZM2G115124 or GRMZM2G180922 or GRMZM2G115124 or GRMZM2G110558 or GRMZM2G115124 or GRMZM2G143651 or GRMZM2G115124 or GRMZM2G171662 or GRMZM2G115124 or GRMZM2G052357 or GRMZM2G115124 or GRMZM2G042179 or GRMZM2G115124 or GRMZM2G381473 or GRMZM2G115124 or GRMZM2G359234 or GRMZM2G115124 or gpm461b or GRMZM2G115124 or GRMZM2G170336 or GRMZM2G115124 or GRMZM2G044027 or GRMZM2G115124 or GRMZM2G044281 or GRMZM2G115124 or GRMZM2G000632 or GRMZM2G115124 or GRMZM2G038598 or GRMZM2G115124 or GRMZM2G149224 or GRMZM2G115124 or GRMZM2G161233 or GRMZM2G115124 or GRMZM2G157772 or GRMZM2G115124 or GRMZM2G136439 or GRMZM2G115124 or GRMZM2G469523 or GRMZM2G115124 or GRMZM2G300412 or GRMZM2G029856 or GRMZM5G830983 or GRMZM2G029856 or GRMZM2G347717 or GRMZM2G029856 or GRMZM2G166767 or GRMZM2G029856 or GRMZM2G165357 or GRMZM2G029856 or GRMZM2G017678 or GRMZM2G029856 or GRMZM2G007404 or GRMZM2G029856 or GRMZM2G370048 or GRMZM2G029856 or GRMZM2G138410 or GRMZM2G029856 or GRMZM2G382038 or GRMZM2G029856 or GRMZM2G429118 or GRMZM2G029856 or GRMZM2G052336 or GRMZM2G029856 or GRMZM2G007195 or GRMZM2G029856 or GRMZM2G072911 or GRMZM2G029856 or GRMZM2G180922 or GRMZM2G029856 or GRMZM2G110558 or GRMZM2G029856 or GRMZM2G143651 or GRMZM2G029856 or GRMZM2G171662 or GRMZM2G029856 or GRMZM2G052357 or GRMZM2G029856 or GRMZM2G042179 or GRMZM2G029856 or GRMZM2G381473 or GRMZM2G029856 or GRMZM2G359234 or GRMZM2G029856 or gpm461b or GRMZM2G029856 or GRMZM2G170336 or GRMZM2G029856 or GRMZM2G044027 or GRMZM2G029856 or GRMZM2G044281 or GRMZM2G029856 or GRMZM2G000632 or GRMZM2G029856 or GRMZM2G038598 or GRMZM2G029856 or GRMZM2G149224 or GRMZM2G029856 or GRMZM2G161233 or GRMZM2G029856 or GRMZM2G157772 or GRMZM2G029856 or GRMZM2G136439 or GRMZM2G029856 or GRMZM2G469523 or GRMZM2G029856 or GRMZM2G300412 or GRMZM5G830983 or GRMZM2G347717 or GRMZM5G830983 or GRMZM2G166767 or GRMZM5G830983 or GRMZM2G165357 or GRMZM5G830983 or GRMZM2G017678 or GRMZM5G830983 or GRMZM2G007404 or GRMZM5G830983 or GRMZM2G370048 or GRMZM5G830983 or GRMZM2G138410 or GRMZM5G830983 or GRMZM2G382038 or GRMZM5G830983 or GRMZM2G429118 or GRMZM5G830983 or GRMZM2G052336 or GRMZM5G830983 or GRMZM2G007195 or GRMZM5G830983 or GRMZM2G072911 or GRMZM5G830983 or GRMZM2G180922 or GRMZM5G830983 or GRMZM2G110558 or GRMZM5G830983 or GRMZM2G143651 or GRMZM5G830983 or GRMZM2G171662 or GRMZM5G830983 or GRMZM2G052357 or GRMZM5G830983 or GRMZM2G042179 or GRMZM5G830983 or GRMZM2G381473 or GRMZM5G830983 or GRMZM2G359234 or GRMZM5G830983 or gpm461b or GRMZM5G830983 or GRMZM2G170336 or GRMZM5G830983 or GRMZM2G044027 or GRMZM5G830983 or GRMZM2G044281 or GRMZM5G830983 or GRMZM2G000632 or GRMZM5G830983 or GRMZM2G038598 or GRMZM5G830983 or GRMZM2G149224 or GRMZM5G830983 or GRMZM2G161233 or GRMZM5G830983 or GRMZM2G157772 or GRMZM5G830983 or GRMZM2G136439 or GRMZM5G830983 or GRMZM2G469523 or GRMZM5G830983 or GRMZM2G300412 or GRMZM2G347717 or GRMZM2G166767 or GRMZM2G347717 or GRMZM2G165357 or GRMZM2G347717 or GRMZM2G017678 or GRMZM2G347717 or GRMZM2G007404 or GRMZM2G347717 or GRMZM2G370048 or GRMZM2G347717 or GRMZM2G138410 or GRMZM2G347717 or GRMZM2G382038 or GRMZM2G347717 or GRMZM2G429118 or GRMZM2G347717 or GRMZM2G052336 or GRMZM2G347717 or GRMZM2G007195 or GRMZM2G347717 or GRMZM2G072911 or GRMZM2G347717 or GRMZM2G180922 or GRMZM2G347717 or GRMZM2G110558 or GRMZM2G347717 or GRMZM2G143651 or GRMZM2G347717 or GRMZM2G171662 or GRMZM2G347717 or GRMZM2G052357 or GRMZM2G347717 or GRMZM2G042179 or GRMZM2G347717 or GRMZM2G381473 or GRMZM2G347717 or GRMZM2G359234 or GRMZM2G347717 or gpm461b or GRMZM2G347717 or GRMZM2G170336 or GRMZM2G347717 or GRMZM2G044027 or GRMZM2G347717 or GRMZM2G044281 or GRMZM2G347717 or GRMZM2G000632 or GRMZM2G347717 or GRMZM2G038598 or GRMZM2G347717 or GRMZM2G149224 or GRMZM2G347717 or GRMZM2G161233 or GRMZM2G347717 or GRMZM2G157772 or GRMZM2G347717 or GRMZM2G136439 or GRMZM2G347717 or GRMZM2G469523 or GRMZM2G347717 or GRMZM2G300412 or GRMZM2G166767 or GRMZM2G165357 or GRMZM2G166767 or GRMZM2G017678 or GRMZM2G166767 or GRMZM2G007404 or GRMZM2G166767 or GRMZM2G370048 or GRMZM2G166767 or GRMZM2G138410 or GRMZM2G166767 or GRMZM2G382038 or GRMZM2G166767 or GRMZM2G429118 or GRMZM2G166767 or GRMZM2G052336 or GRMZM2G166767 or GRMZM2G007195 or GRMZM2G166767 or GRMZM2G072911 or GRMZM2G166767 or GRMZM2G180922 or GRMZM2G166767 or GRMZM2G110558 or GRMZM2G166767 or GRMZM2G143651 or GRMZM2G166767 or GRMZM2G171662 or GRMZM2G166767 or GRMZM2G052357 or GRMZM2G166767 or GRMZM2G042179 or GRMZM2G166767 or GRMZM2G381473 or GRMZM2G166767 or GRMZM2G359234 or GRMZM2G166767 or gpm461b or GRMZM2G166767 or GRMZM2G170336 or GRMZM2G166767 or GRMZM2G044027 or GRMZM2G166767 or GRMZM2G044281 or GRMZM2G166767 or GRMZM2G000632 or GRMZM2G166767 or GRMZM2G038598 or GRMZM2G166767 or GRMZM2G149224 or GRMZM2G166767 or GRMZM2G161233 or GRMZM2G166767 or GRMZM2G157772 or GRMZM2G166767 or GRMZM2G136439 or GRMZM2G166767 or GRMZM2G469523 or GRMZM2G166767 or GRMZM2G300412 or GRMZM2G165357 or GRMZM2G017678 or GRMZM2G165357 or GRMZM2G007404 or GRMZM2G165357 or GRMZM2G370048 or GRMZM2G165357 or GRMZM2G138410 or GRMZM2G165357 or GRMZM2G382038 or GRMZM2G165357 or GRMZM2G429118 or GRMZM2G165357 or GRMZM2G052336 or GRMZM2G165357 or GRMZM2G007195 or GRMZM2G165357 or GRMZM2G072911 or GRMZM2G165357 or GRMZM2G180922 or GRMZM2G165357 or GRMZM2G110558 or GRMZM2G165357 or GRMZM2G143651 or GRMZM2G165357 or GRMZM2G171662 or GRMZM2G165357 or GRMZM2G052357 or GRMZM2G165357 or GRMZM2G042179 or GRMZM2G165357 or GRMZM2G381473 or GRMZM2G165357 or GRMZM2G359234 or GRMZM2G165357 or gpm461b or GRMZM2G165357 or GRMZM2G170336 or GRMZM2G165357 or GRMZM2G044027 or GRMZM2G165357 or GRMZM2G044281 or GRMZM2G165357 or GRMZM2G000632 or GRMZM2G165357 or GRMZM2G038598 or GRMZM2G165357 or GRMZM2G149224 or GRMZM2G165357 or GRMZM2G161233 or GRMZM2G165357 or GRMZM2G157772 or GRMZM2G165357 or GRMZM2G136439 or GRMZM2G165357 or GRMZM2G469523 or GRMZM2G165357 or GRMZM2G300412 or GRMZM2G017678 or GRMZM2G007404 or GRMZM2G017678 or GRMZM2G370048 or GRMZM2G017678 or GRMZM2G138410 or GRMZM2G017678 or GRMZM2G382038 or GRMZM2G017678 or GRMZM2G429118 or GRMZM2G017678 or GRMZM2G052336 or GRMZM2G017678 or GRMZM2G007195 or GRMZM2G017678 or GRMZM2G072911 or GRMZM2G017678 or GRMZM2G180922 or GRMZM2G017678 or GRMZM2G110558 or GRMZM2G017678 or GRMZM2G143651 or GRMZM2G017678 or GRMZM2G171662 or GRMZM2G017678 or GRMZM2G052357 or GRMZM2G017678 or GRMZM2G042179 or GRMZM2G017678 or GRMZM2G381473 or GRMZM2G017678 or GRMZM2G359234 or GRMZM2G017678 or gpm461b or GRMZM2G017678 or GRMZM2G170336 or GRMZM2G017678 or GRMZM2G044027 or GRMZM2G017678 or GRMZM2G044281 or GRMZM2G017678 or GRMZM2G000632 or GRMZM2G017678 or GRMZM2G038598 or GRMZM2G017678 or GRMZM2G149224 or GRMZM2G017678 or GRMZM2G161233 or GRMZM2G017678 or GRMZM2G157772 or GRMZM2G017678 or GRMZM2G136439 or GRMZM2G017678 or GRMZM2G469523 or GRMZM2G017678 or GRMZM2G300412 or GRMZM2G007404 or GRMZM2G370048 or GRMZM2G007404 or GRMZM2G138410 or GRMZM2G007404 or GRMZM2G382038 or GRMZM2G007404 or GRMZM2G429118 or GRMZM2G007404 or GRMZM2G052336 or GRMZM2G007404 or GRMZM2G007195 or GRMZM2G007404 or GRMZM2G072911 or GRMZM2G007404 or GRMZM2G180922 or GRMZM2G007404 or GRMZM2G110558 or GRMZM2G007404 or GRMZM2G143651 or GRMZM2G007404 or GRMZM2G171662 or GRMZM2G007404 or GRMZM2G052357 or GRMZM2G007404 or GRMZM2G042179 or GRMZM2G007404 or GRMZM2G381473 or GRMZM2G007404 or GRMZM2G359234 or GRMZM2G007404 or gpm461b or GRMZM2G007404 or GRMZM2G170336 or GRMZM2G007404 or GRMZM2G044027 or GRMZM2G007404 or GRMZM2G044281 or GRMZM2G007404 or GRMZM2G000632 or GRMZM2G007404 or GRMZM2G038598 or GRMZM2G007404 or GRMZM2G149224 or GRMZM2G007404 or GRMZM2G161233 or GRMZM2G007404 or GRMZM2G157772 or GRMZM2G007404 or GRMZM2G136439 or GRMZM2G007404 or GRMZM2G469523 or GRMZM2G007404 or GRMZM2G300412 or GRMZM2G370048 or GRMZM2G138410 or GRMZM2G370048 or GRMZM2G382038 or GRMZM2G370048 or GRMZM2G429118 or GRMZM2G370048 or GRMZM2G052336 or GRMZM2G370048 or GRMZM2G007195 or GRMZM2G370048 or GRMZM2G072911 or GRMZM2G370048 or GRMZM2G180922 or GRMZM2G370048 or GRMZM2G110558 or GRMZM2G370048 or GRMZM2G143651 or GRMZM2G370048 or GRMZM2G171662 or GRMZM2G370048 or GRMZM2G052357 or GRMZM2G370048 or GRMZM2G042179 or GRMZM2G370048 or GRMZM2G381473 or GRMZM2G370048 or GRMZM2G359234 or GRMZM2G370048 or gpm461b or GRMZM2G370048 or GRMZM2G170336 or GRMZM2G370048 or GRMZM2G044027 or GRMZM2G370048 or GRMZM2G044281 or GRMZM2G370048 or GRMZM2G000632 or GRMZM2G370048 or GRMZM2G038598 or GRMZM2G370048 or GRMZM2G149224 or GRMZM2G370048 or GRMZM2G161233 or GRMZM2G370048 or GRMZM2G157772 or GRMZM2G370048 or GRMZM2G136439 or GRMZM2G370048 or GRMZM2G469523 or GRMZM2G370048 or GRMZM2G300412 or GRMZM2G138410 or GRMZM2G382038 or GRMZM2G138410 or GRMZM2G429118 or GRMZM2G138410 or GRMZM2G052336 or GRMZM2G138410 or GRMZM2G007195 or GRMZM2G138410 or GRMZM2G072911 or GRMZM2G138410 or GRMZM2G180922 or GRMZM2G138410 or GRMZM2G110558 or GRMZM2G138410 or GRMZM2G143651 or GRMZM2G138410 or GRMZM2G171662 or GRMZM2G138410 or GRMZM2G052357 or GRMZM2G138410 or GRMZM2G042179 or GRMZM2G138410 or GRMZM2G381473 or GRMZM2G138410 or GRMZM2G359234 or GRMZM2G138410 or gpm461b or GRMZM2G138410 or GRMZM2G170336 or GRMZM2G138410 or GRMZM2G044027 or GRMZM2G138410 or GRMZM2G044281 or GRMZM2G138410 or GRMZM2G000632 or GRMZM2G138410 or GRMZM2G038598 or GRMZM2G138410 or GRMZM2G149224 or GRMZM2G138410 or GRMZM2G161233 or GRMZM2G138410 or GRMZM2G157772 or GRMZM2G138410 or GRMZM2G136439 or GRMZM2G138410 or GRMZM2G469523 or GRMZM2G138410 or GRMZM2G300412 or GRMZM2G382038 or GRMZM2G429118 or GRMZM2G382038 or GRMZM2G052336 or GRMZM2G382038 or GRMZM2G007195 or GRMZM2G382038 or GRMZM2G072911 or GRMZM2G382038 or GRMZM2G180922 or GRMZM2G382038 or GRMZM2G110558 or GRMZM2G382038 or GRMZM2G143651 or GRMZM2G382038 or GRMZM2G171662 or GRMZM2G382038 or GRMZM2G052357 or GRMZM2G382038 or GRMZM2G042179 or GRMZM2G382038 or GRMZM2G381473 or GRMZM2G382038 or GRMZM2G359234 or GRMZM2G382038 or gpm461b or GRMZM2G382038 or GRMZM2G170336 or GRMZM2G382038 or GRMZM2G044027 or GRMZM2G382038 or GRMZM2G044281 or GRMZM2G382038 or GRMZM2G000632 or GRMZM2G382038 or GRMZM2G038598 or GRMZM2G382038 or GRMZM2G149224 or GRMZM2G382038 or GRMZM2G161233 or GRMZM2G382038 or GRMZM2G157772 or GRMZM2G382038 or GRMZM2G136439 or GRMZM2G382038 or GRMZM2G469523 or GRMZM2G382038 or GRMZM2G300412 or GRMZM2G429118 or GRMZM2G052336 or GRMZM2G429118 or GRMZM2G007195 or GRMZM2G429118 or GRMZM2G072911 or GRMZM2G429118 or GRMZM2G180922 or GRMZM2G429118 or GRMZM2G110558 or GRMZM2G429118 or GRMZM2G143651 or GRMZM2G429118 or GRMZM2G171662 or GRMZM2G429118 or GRMZM2G052357 or GRMZM2G429118 or GRMZM2G042179 or GRMZM2G429118 or GRMZM2G381473 or GRMZM2G429118 or GRMZM2G359234 or GRMZM2G429118 or gpm461b or GRMZM2G429118 or GRMZM2G170336 or GRMZM2G429118 or GRMZM2G044027 or GRMZM2G429118 or GRMZM2G044281 or GRMZM2G429118 or GRMZM2G000632 or GRMZM2G429118 or GRMZM2G038598 or GRMZM2G429118 or GRMZM2G149224 or GRMZM2G429118 or GRMZM2G161233 or GRMZM2G429118 or GRMZM2G157772 or GRMZM2G429118 or GRMZM2G136439 or GRMZM2G429118 or GRMZM2G469523 or GRMZM2G429118 or GRMZM2G300412 or GRMZM2G052336 or GRMZM2G007195 or GRMZM2G052336 or GRMZM2G072911 or GRMZM2G052336 or GRMZM2G180922 or GRMZM2G052336 or GRMZM2G110558 or GRMZM2G052336 or GRMZM2G143651 or GRMZM2G052336 or GRMZM2G171662 or GRMZM2G052336 or GRMZM2G052357 or GRMZM2G052336 or GRMZM2G042179 or GRMZM2G052336 or GRMZM2G381473 or GRMZM2G052336 or GRMZM2G359234 or GRMZM2G052336 or gpm461b or GRMZM2G052336 or GRMZM2G170336 or GRMZM2G052336 or GRMZM2G044027 or GRMZM2G052336 or GRMZM2G044281 or GRMZM2G052336 or GRMZM2G000632 or GRMZM2G052336 or GRMZM2G038598 or GRMZM2G052336 or GRMZM2G149224 or GRMZM2G052336 or GRMZM2G161233 or GRMZM2G052336 or GRMZM2G157772 or GRMZM2G052336 or GRMZM2G136439 or GRMZM2G052336 or GRMZM2G469523 or GRMZM2G052336 or GRMZM2G300412 or GRMZM2G007195 or GRMZM2G072911 or GRMZM2G007195 or GRMZM2G180922 or GRMZM2G007195 or GRMZM2G110558 or GRMZM2G007195 or GRMZM2G143651 or GRMZM2G007195 or GRMZM2G171662 or GRMZM2G007195 or GRMZM2G052357 or GRMZM2G007195 or GRMZM2G042179 or GRMZM2G007195 or GRMZM2G381473 or GRMZM2G007195 or GRMZM2G359234 or GRMZM2G007195 or gpm461b or GRMZM2G007195 or GRMZM2G170336 or GRMZM2G007195 or GRMZM2G044027 or GRMZM2G007195 or GRMZM2G044281 or GRMZM2G007195 or GRMZM2G000632 or GRMZM2G007195 or GRMZM2G038598 or GRMZM2G007195 or GRMZM2G149224 or GRMZM2G007195 or GRMZM2G161233 or GRMZM2G007195 or GRMZM2G157772 or GRMZM2G007195 or GRMZM2G136439 or GRMZM2G007195 or GRMZM2G469523 or GRMZM2G007195 or GRMZM2G300412 or GRMZM2G072911 or GRMZM2G180922 or GRMZM2G072911 or GRMZM2G110558 or GRMZM2G072911 or GRMZM2G143651 or GRMZM2G072911 or GRMZM2G171662 or GRMZM2G072911 or GRMZM2G052357 or GRMZM2G072911 or GRMZM2G042179 or GRMZM2G072911 or GRMZM2G381473 or GRMZM2G072911 or GRMZM2G359234 or GRMZM2G072911 or gpm461b or GRMZM2G072911 or GRMZM2G170336 or GRMZM2G072911 or GRMZM2G044027 or GRMZM2G072911 or GRMZM2G044281 or GRMZM2G072911 or GRMZM2G000632 or GRMZM2G072911 or GRMZM2G038598 or GRMZM2G072911 or GRMZM2G149224 or GRMZM2G072911 or GRMZM2G161233 or GRMZM2G072911 or GRMZM2G157772 or GRMZM2G072911 or GRMZM2G136439 or GRMZM2G072911 or GRMZM2G469523 or GRMZM2G072911 or GRMZM2G300412 or GRMZM2G180922 or GRMZM2G110558 or GRMZM2G180922 or GRMZM2G143651 or GRMZM2G180922 or GRMZM2G171662 or GRMZM2G180922 or GRMZM2G052357 or GRMZM2G180922 or GRMZM2G042179 or GRMZM2G180922 or GRMZM2G381473 or GRMZM2G180922 or GRMZM2G359234 or GRMZM2G180922 or gpm461b or GRMZM2G180922 or GRMZM2G170336 or GRMZM2G180922 or GRMZM2G044027 or GRMZM2G180922 or GRMZM2G044281 or GRMZM2G180922 or GRMZM2G000632 or GRMZM2G180922 or GRMZM2G038598 or GRMZM2G180922 or GRMZM2G149224 or GRMZM2G180922 or GRMZM2G161233 or GRMZM2G180922 or GRMZM2G157772 or GRMZM2G180922 or GRMZM2G136439 or GRMZM2G180922 or GRMZM2G469523 or GRMZM2G180922 or GRMZM2G300412 or GRMZM2G110558 or GRMZM2G143651 or GRMZM2G110558 or GRMZM2G171662 or GRMZM2G110558 or GRMZM2G052357 or GRMZM2G110558 or GRMZM2G042179 or GRMZM2G110558 or GRMZM2G381473 or GRMZM2G110558 or GRMZM2G359234 or GRMZM2G110558 or gpm461b or GRMZM2G110558 or GRMZM2G170336 or GRMZM2G110558 or GRMZM2G044027 or GRMZM2G110558 or GRMZM2G044281 or GRMZM2G110558 or GRMZM2G000632 or GRMZM2G110558 or GRMZM2G038598 or GRMZM2G110558 or GRMZM2G149224 or GRMZM2G110558 or GRMZM2G161233 or GRMZM2G110558 or GRMZM2G157772 or GRMZM2G110558 or GRMZM2G136439 or GRMZM2G110558 or GRMZM2G469523 or GRMZM2G110558 or GRMZM2G300412 or GRMZM2G143651 or GRMZM2G171662 or GRMZM2G143651 or GRMZM2G052357 or GRMZM2G143651 or GRMZM2G042179 or GRMZM2G143651 or GRMZM2G381473 or GRMZM2G143651 or GRMZM2G359234 or GRMZM2G143651 or gpm461b or GRMZM2G143651 or GRMZM2G170336 or GRMZM2G143651 or GRMZM2G044027 or GRMZM2G143651 or GRMZM2G044281 or GRMZM2G143651 or GRMZM2G000632 or GRMZM2G143651 or GRMZM2G038598 or GRMZM2G143651 or GRMZM2G149224 or GRMZM2G143651 or GRMZM2G161233 or GRMZM2G143651 or GRMZM2G157772 or GRMZM2G143651 or GRMZM2G136439 or GRMZM2G143651 or GRMZM2G469523 or GRMZM2G143651 or GRMZM2G300412 or GRMZM2G171662 or GRMZM2G052357 or GRMZM2G171662 or GRMZM2G042179 or GRMZM2G171662 or GRMZM2G381473 or GRMZM2G171662 or GRMZM2G359234 or GRMZM2G171662 or gpm461b or GRMZM2G171662 or GRMZM2G170336 or GRMZM2G171662 or GRMZM2G044027 or GRMZM2G171662 or GRMZM2G044281 or GRMZM2G171662 or GRMZM2G000632 or GRMZM2G171662 or GRMZM2G038598 or GRMZM2G171662 or GRMZM2G149224 or GRMZM2G171662 or GRMZM2G161233 or GRMZM2G171662 or GRMZM2G157772 or GRMZM2G171662 or GRMZM2G136439 or GRMZM2G171662 or GRMZM2G469523 or GRMZM2G171662 or GRMZM2G300412 or GRMZM2G052357 or GRMZM2G042179 or GRMZM2G052357 or GRMZM2G381473 or GRMZM2G052357 or GRMZM2G359234 or GRMZM2G052357 or gpm461b or GRMZM2G052357 or GRMZM2G170336 or GRMZM2G052357 or GRMZM2G044027 or GRMZM2G052357 or GRMZM2G044281 or GRMZM2G052357 or GRMZM2G000632 or GRMZM2G052357 or GRMZM2G038598 or GRMZM2G052357 or GRMZM2G149224 or GRMZM2G052357 or GRMZM2G161233 or GRMZM2G052357 or GRMZM2G157772 or GRMZM2G052357 or GRMZM2G136439 or GRMZM2G052357 or GRMZM2G469523 or GRMZM2G052357 or GRMZM2G300412 or GRMZM2G042179 or GRMZM2G381473 or GRMZM2G042179 or GRMZM2G359234 or GRMZM2G042179 or gpm461b or GRMZM2G042179 or GRMZM2G170336 or GRMZM2G042179 or GRMZM2G044027 or GRMZM2G042179 or GRMZM2G044281 or GRMZM2G042179 or GRMZM2G000632 or GRMZM2G042179 or GRMZM2G038598 or GRMZM2G042179 or GRMZM2G149224 or GRMZM2G042179 or GRMZM2G161233 or GRMZM2G042179 or GRMZM2G157772 or GRMZM2G042179 or GRMZM2G136439 or GRMZM2G042179 or GRMZM2G469523 or GRMZM2G042179 or GRMZM2G300412 or GRMZM2G381473 or GRMZM2G359234 or GRMZM2G381473 or gpm461b or GRMZM2G381473 or GRMZM2G170336 or GRMZM2G381473 or GRMZM2G044027 or GRMZM2G381473 or GRMZM2G044281 or GRMZM2G381473 or GRMZM2G000632 or GRMZM2G381473 or GRMZM2G038598 or GRMZM2G381473 or GRMZM2G149224 or GRMZM2G381473 or GRMZM2G161233 or GRMZM2G381473 or GRMZM2G157772 or GRMZM2G381473 or GRMZM2G136439 or GRMZM2G381473 or GRMZM2G469523 or GRMZM2G381473 or GRMZM2G300412 or GRMZM2G359234 or gpm461b or GRMZM2G359234 or GRMZM2G170336 or GRMZM2G359234 or GRMZM2G044027 or GRMZM2G359234 or GRMZM2G044281 or GRMZM2G359234 or GRMZM2G000632 or GRMZM2G359234 or GRMZM2G038598 or GRMZM2G359234 or GRMZM2G149224 or GRMZM2G359234 or GRMZM2G161233 or GRMZM2G359234 or GRMZM2G157772 or GRMZM2G359234 or GRMZM2G136439 or GRMZM2G359234 or GRMZM2G469523 or GRMZM2G359234 or GRMZM2G300412 or gpm461b or GRMZM2G170336 or gpm461b or GRMZM2G044027 or gpm461b or GRMZM2G044281 or gpm461b or GRMZM2G000632 or gpm461b or GRMZM2G038598 or gpm461b or GRMZM2G149224 or gpm461b or GRMZM2G161233 or gpm461b or GRMZM2G157772 or gpm461b or GRMZM2G136439 or gpm461b or GRMZM2G469523 or gpm461b or GRMZM2G300412 or GRMZM2G170336 or GRMZM2G044027 or GRMZM2G170336 or GRMZM2G044281 or GRMZM2G170336 or GRMZM2G000632 or GRMZM2G170336 or GRMZM2G038598 or GRMZM2G170336 or GRMZM2G149224 or GRMZM2G170336 or GRMZM2G161233 or GRMZM2G170336 or GRMZM2G157772 or GRMZM2G170336 or GRMZM2G136439 or GRMZM2G170336 or GRMZM2G469523 or GRMZM2G170336 or GRMZM2G300412 or GRMZM2G044027 or GRMZM2G044281 or GRMZM2G044027 or GRMZM2G000632 or GRMZM2G044027 or GRMZM2G038598 or GRMZM2G044027 or GRMZM2G149224 or GRMZM2G044027 or GRMZM2G161233 or GRMZM2G044027 or GRMZM2G157772 or GRMZM2G044027 or GRMZM2G136439 or GRMZM2G044027 or GRMZM2G469523 or GRMZM2G044027 or GRMZM2G300412 or GRMZM2G044281 or GRMZM2G000632 or GRMZM2G044281 or GRMZM2G038598 or GRMZM2G044281 or GRMZM2G149224 or GRMZM2G044281 or GRMZM2G161233 or GRMZM2G044281 or GRMZM2G157772 or GRMZM2G044281 or GRMZM2G136439 or GRMZM2G044281 or GRMZM2G469523 or GRMZM2G044281 or GRMZM2G300412 or GRMZM2G000632 or GRMZM2G038598 or GRMZM2G000632 or GRMZM2G149224 or GRMZM2G000632 or GRMZM2G161233 or GRMZM2G000632 or GRMZM2G157772 or GRMZM2G000632 or GRMZM2G136439 or GRMZM2G000632 or GRMZM2G469523 or GRMZM2G000632 or GRMZM2G300412 or GRMZM2G038598 or GRMZM2G149224 or GRMZM2G038598 or GRMZM2G161233 or GRMZM2G038598 or GRMZM2G157772 or GRMZM2G038598 or GRMZM2G136439 or GRMZM2G038598 or GRMZM2G469523 or GRMZM2G038598 or GRMZM2G300412 or GRMZM2G149224 or GRMZM2G161233 or GRMZM2G149224 or GRMZM2G157772 or GRMZM2G149224 or GRMZM2G136439 or GRMZM2G149224 or GRMZM2G469523 or GRMZM2G149224 or GRMZM2G300412 or GRMZM2G161233 or GRMZM2G157772 or GRMZM2G161233 or GRMZM2G136439 or GRMZM2G161233 or GRMZM2G469523 or GRMZM2G161233 or GRMZM2G300412 or GRMZM2G157772 or GRMZM2G136439 or GRMZM2G157772 or GRMZM2G469523 or GRMZM2G157772 or GRMZM2G300412 or GRMZM2G136439 or GRMZM2G469523 or GRMZM2G136439 or GRMZM2G300412 or GRMZM2G469523 or GRMZM2G300412.
- dTDP-D-Glucose <-> 4,6-Dideoxy-4-Oxo-dTDP-D-Glucose + H2O in the compartment p. dTDPglucose 4,6-hydro-lyase, encoded by GRMZM2G044027 or GRMZM2G347717.
- dTDP-D-Glucose <-> 4,6-Dideoxy-4-Oxo-dTDP-D-Glucose + H2O in the q. dTDPglucose 4,6-hydro-lyase, encoded by GRMZM2G044027 or GRMZM2G347717.
- Alpha-Glc-6-P -> 1-L-Myo-Inositol-1-P in the compartment p. 1D-myo-inositol-3-phosphate lyase (isomerizing), encoded by GRMZM2G177461.
- H2O + 1-L-Myo-Inositol-1-P -> Orthophosphate + Myo-Inositol in the compartment p. 1D-myo-Inositol 3-phosphate phosphohydrolase, encoded by GRMZM2G034417 or GRMZM2G029731 or GRMZM2G051276.